De Novo Triacylglycerol Biosynthesis TG(8:0/a-25:0/a-25:0) (SMP0102964, PW104004)

Organism: Mus musculus
Category: Metabolic

Description:
A triglyceride (TG, triacylglycerol, TAG, or triacylglyceride) is an ester derived from glycerol and three fatty acids. Triglycerides are the main constituents of body fat in humans and other animals, as well as vegetable fat. They are also present in the blood to enable the bidirectional transference of adipose fat and blood glucose from the liver, and are a major component of human skin oils (Wikipedia). De novo biosynthesis of triglycerides is also known as the phosphatidic acid pathway, and it is mainly associated with the liver and adipose tissue. All membrane-localized enzymes are coloured dark green in the image. First, dihydroxyacetone phosphate (or glycerone phosphate) from glycolysis is used by the cytosolic enzyme glycerol-3-phosphate dehydrogenase [NAD(+)] to synthesize sn-glycerol 3-phosphate. Second, the mitochondrial outer membrane enzyme glycerol-3-phosphate acyltransferase esterifies an acyl-group to the sn-1 position of sn-glycerol 3-phosphate to form 1-acyl-sn-glycerol 3-phosphate (lysophosphatidic acid or LPA). The next three steps are localized to the endoplasmic reticulum membrane. The enzyme 1-acyl-sn-glycerol-3-phosphate acyltransferase converts LPA into phosphatidic acid (1,2-diacyl-sn-glycerol 3-phosphate) by esterifying an acyl-group to the sn-2 position of the glycerol backbone. Next, magnesium-dependent phosphatidate phosphatase catalyzes the conversion of phosphatidic acid into diacylglycerol. Last, the enzyme diacylglycerol O-acyltransferase synthesizes triacylglycerol from diacylglycerol and a fatty acyl-CoA.

Steps:
1. NADH + Dihydroxyacetone phosphate + Hydrogen Ion => NAD + Glycerol 3-phosphate; enzyme: Glycerol-3-phosphate dehydrogenase [NAD(+)], cytoplasmic (Gpd1)
2. Octanoyl-CoA + Glycerol 3-phosphate => Coenzyme A + LPA(8:0/0:0); enzyme: Glycerol-3-phosphate acyltransferase 1, mitochondrial (Gpam)
3. Transport: LPA(8:0/0:0) [Mitochondrial Outer Membrane] => LPA(8:0/0:0) [Endoplasmic Reticulum Membrane]
4. LPA(8:0/0:0) + Anteisopentacosanoyl-CoA => Coenzyme A + PA(8:0/a-25:0); enzyme: 1-acyl-sn-glycerol-3-phosphate acyltransferase beta (Agpat2)
5. PA(8:0/a-25:0) + Water => DG(8:0/a-25:0/0:0) + Phosphate; enzyme: Phosphatidate phosphatase LPIN1 (Lpin1)
6. Anteisopentacosanoyl-CoA + DG(8:0/a-25:0/0:0) => Coenzyme A + TG(8:0/a-25:0/a-25:0); enzyme: Diacylglycerol O-acyltransferase 1 (Dgat1)

Linked pathways:
Glycolysis via Dihydroxyacetone phosphate

Proteins:
Diacylglycerol O-acyltransferase 1 (Dgat1, Q9Z2A7); Glycerol-3-phosphate acyltransferase 1, mitochondrial (Gpam, Q61586); Phosphatidate phosphatase LPIN1 (Lpin1, Q91ZP3); 1-acyl-sn-glycerol-3-phosphate acyltransferase beta (Agpat2, Q8K3K7); Glycerol-3-phosphate dehydrogenase [NAD(+)], cytoplasmic (Gpd1, P13707)

Metabolites:
Anteisopentacosanoyl-CoA; Coenzyme A; DG(8:0/a-25:0/0:0); Dihydroxyacetone phosphate; Glycerol 3-phosphate; Hydrogen Ion; LPA(8:0/0:0); NAD; NADH; Octanoyl-CoA; PA(8:0/a-25:0); Phosphate; TG(8:0/a-25:0/a-25:0); Water